CP015225 (sDiegoMart/coralme): Lysine metabolism
Organism: an organism or community that the file does not name
11 reactions and 8 genes.
The model file names no subsystems; reactions are grouped by the subsystem or pathway that their identifiers have in BiGG, VMH, KEGG or MetaCyc, so a group may be only a fragment of its pathway.

reaction | equation | compartment | EC | gene rule | PMID
PPD2CSPp spontaneous cyclization reaction | 6-Amino-2-oxohexanoate ⇌ H2O + Delta1-Piperideine-2-carboxylate | cytosol | - | G_PA_s0001 | -
5-aminopentanoate:2-oxoglutarate aminotransferase | 2-Oxoglutarate + 5-Aminopentanoate ⇌ L-Glutamate + 5-Oxopentanoate | cytosol | 2.6.1.48, 2.6.1.19, 2.6.1.22 | G_PA14_03450 | -
Glutarate-semialdehyde:NAD+ oxidoreductase | H2O + NAD+ + 5-Oxopentanoate → 2 H+ + NADH + Glutarate | cytosol | 1.2.1.20, 1.2.1.16, 1.2.1.79 | G_PA14_03430 | -
Glutaryl-CoA synthetase | ATP + CoA + Glutarate → ADP + Phosphate + Glutaryl-CoA | cytosol | 6.2.1.6 | - | -
Glutaryl-CoA dehydrogenase (citosol) | H+ + FAD + Glutaryl-CoA → CO2 + FADH2 + Crotonoyl-CoA | cytosol | 1.3.8.6, 1.3.99.7 | G_PA14_05840 | -
L Pipecolateoxygen 1 6 oxidoreductase | O2 + L-Pipecolate → Hydrogen peroxide + H+ + 2,3,4,5-Tetrahydropyridine-2-carboxylate | cytosol | 1.5.3.7 | G_PA14_51040 | -
AAPSAS | H2O + H+ + 2,3,4,5-Tetrahydropyridine-2-carboxylate ⇌ L 2 Aminoadipate 6 semialdehyde | cytosol | 1.2.1.31, 1.4.1.18 | G_PA_s0001 | -
L-aminoadipate-semialdehyde dehydrogenase (NADH) | H2O + NAD+ + L 2 Aminoadipate 6 semialdehyde → 2 H+ + NADH + L 2 Aminoadipate | cytosol | 1.2.1.31, 1.2.1.3 | G_PA14_51050 | -
2 Oxoadipatelipoamde 2 oxidoreductase decarboxylating and acceptor succinylating | H+ + 2 Oxoadipate + Lipoamide → CO2 + S-Glutaryldihydrolipoamide | cytosol | 1.2.4.2, 2.3.1.61 | G_PA14_44000 | -
Glutaryl CoAdihydrolipoamide S succinyltransferase | CoA + S-Glutaryldihydrolipoamide → Dihydrolipoamide + Glutaryl-CoA | cytosol | 2.3.1.61, 1.2.4.2 | G_PA14_44010 | -
Cadaverine aminotranferase | 2-Oxoglutarate + 1,5-Diaminopentane → L-Glutamate + H2O + H+ + Piperideine | cytosol | - | - | -

Genes: G_PA_s0001, G_PA14_51050, G_PA14_03450, G_PA14_44010, G_PA14_05840, G_PA14_51040, G_PA14_44000, G_PA14_03430